Nitrogen metabolism in Escherichia coli O157 H7 str EC4042
Subsystem of AGORA2 Escherichia coli O157 H7 str EC4042, a genome-scale metabolic model of Escherichia coli O157 H7 str EC4042, version 2.01. It holds 6 reactions and 3 genes.

1. carbamate hydro-lyase, EC 4.2.1.104
   Cyanate + H2O → Carbamate  (cytosol)
   Genes: ECH74042_RS02230

2. carbamate hydro-lyase, EC 4.2.1.104
   Carbamate + 2 H+ ⇌ CO2 + Ammonium  (cytosol)
   Genes: ECH74042_RS02230

3. Cyanate C-N-lyase
   Cyanate + H+ + Bicarbonate ⇌ Carbamate + CO2  (cytosol)
   Genes: ECH74042_RS02230

4. nitric oxide dioxygenase, EC 1.14.12.17
   NADH + 2 Nitric oxide + 2 O2 → H+ + NAD+ + 2 Nitrate  (cytosol)
   Genes: 444449.5.1909_88.peg

5. nitric oxide dioxygenase, EC 1.14.12.17
   NADPH + 2 Nitric oxide + 2 O2 → H+ + NADP+ + 2 Nitrate  (cytosol)
   Genes: 444449.5.1909_88.peg

6. Ureidoglycolate hydrolase, EC 3.5.3.19
   H2O + 2 H+ + (-)-Ureidoglycolate → CO2 + glyoxylate + 2 Ammonium  (cytosol)
   Genes: ECH74042_RS01415